A KEGG organism pathway
Organism: Metapseudomonas resinovorans (Prokaryotes > Bacteria > other Gammaproteobacteria > Metapseudomonas) (part 4 of 10)
Genes are placed on KEGG's reference pathway by orthology. The organism may not use every step.

Reaction sequence 35
Step 2: D-glycero-beta-D-manno-Heptose 7-phosphate <=> D-glycero-beta-D-manno-Heptose 1,7-bisphosphate. ATP + D-glycero-beta-D-manno-Heptose 7-phosphate <=> ADP + D-glycero-beta-D-manno-Heptose 1,7-bisphosphate (R05646, EC 2.7.1.167). Catalysed by D-beta-D-heptose 7-phosphate kinase / D-beta-D-heptose 1-phosphate adenosyltransferase: hldE (PCA10_52220).
Step 3: D-glycero-beta-D-manno-Heptose 1,7-bisphosphate <=> D-glycero-beta-D-manno-Heptose 1-phosphate. D-glycero-beta-D-manno-Heptose 1,7-bisphosphate + H2O <=> D-glycero-beta-D-manno-Heptose 1-phosphate + Orthophosphate (R05647, EC 3.1.3.82). Catalysed by D-glycero-D-manno-heptose 1,7-bisphosphate phosphatase: PCA10_00090.
Step 4: D-glycero-beta-D-manno-Heptose 1-phosphate <=> ADP-D-glycero-beta-D-manno-heptose. ATP + D-glycero-beta-D-manno-Heptose 1-phosphate <=> Diphosphate + ADP-D-glycero-beta-D-manno-heptose (R05644, EC 2.7.7.70). Catalysed by D-beta-D-heptose 7-phosphate kinase / D-beta-D-heptose 1-phosphate adenosyltransferase: hldE.
Step 5: ADP-D-glycero-beta-D-manno-heptose <=> ADP-L-glycero-beta-D-manno-heptose (R05176, EC 5.1.3.20). Catalysed by ADP-L-glycero-D-manno-heptose 6-epimerase: hldD (PCA10_39500).

Reaction sequence 36
Step 1: L-Tyrosine <=> 3-(4-Hydroxyphenyl)pyruvate. L-Tyrosine + 2-Oxoglutarate <=> 3-(4-Hydroxyphenyl)pyruvate + L-Glutamate (R00734, EC 2.6.1.1, 2.6.1.57, 2.6.1.9). Catalysed by aspartate aminotransferase: tyrB (PCA10_16560); histidinol-phosphate aminotransferase: hisC; aromatic-amino-acid transaminase: tyrB.
Step 2: 3-(4-Hydroxyphenyl)pyruvate <=> Homogentisate. 3-(4-Hydroxyphenyl)pyruvate + Oxygen <=> Homogentisate + CO2 (R02521, EC 1.13.11.27). Catalysed by 4-hydroxyphenylpyruvate dioxygenase: hpd (PCA10_41070).
Step 3: Homogentisate <=> 4-Maleylacetoacetate. Homogentisate + Oxygen <=> 4-Maleylacetoacetate (R02519, EC 1.13.11.5). Catalysed by homogentisate 1,2-dioxygenase: hmgA (PCA10_41260).
Step 4: 4-Maleylacetoacetate <=> 4-Fumarylacetoacetate (R03181, EC 5.2.1.2). Catalysed by maleylacetoacetate isomerase: PCA10_13330, PCA10_41060.
Step 5: 4-Fumarylacetoacetate <=> Acetoacetate + Fumarate. Acetoacetate + Fumarate <=> 4-Fumarylacetoacetate + H2O (R01364, EC 3.7.1.2). Catalysed by fumarylacetoacetase: fahA (PCA10_41270).

Reaction sequence 37
Step 1: L-Histidine <=> Urocanate. L-Histidine <=> Urocanate + Ammonia (R01168, EC 4.3.1.3). Catalysed by histidine ammonia-lyase: hutH (PCA10_53030), hutH (PCA10_53070).
Step 2: Urocanate <=> 4-Imidazolone-5-propanoate. 4-Imidazolone-5-propanoate <=> Urocanate + H2O (R02914, EC 4.2.1.49). Catalysed by urocanate hydratase: hutU (PCA10_53090).
Step 3: 4-Imidazolone-5-propanoate <=> N-Formimino-L-glutamate. 4-Imidazolone-5-propanoate + H2O <=> N-Formimino-L-glutamate (R02288, EC 3.5.2.7). Catalysed by imidazolonepropionase: hutI (PCA10_53020).
Step 4: N-Formimino-L-glutamate <=> N-Formyl-L-glutamate. N-Formimino-L-glutamate + H2O <=> N-Formyl-L-glutamate + Ammonia (R02286, EC 3.5.3.13). Catalysed by formimidoylglutamate deiminase: hutF (PCA10_53130).
Step 5: N-Formyl-L-glutamate <=> L-Glutamate. N-Formyl-L-glutamate + H2O <=> Formate + L-Glutamate (R00525, EC 3.5.1.68). Catalysed by N-formylglutamate deformylase: hutG (PCA10_53010).

Reaction sequence 38
Step 1: L-Valine <=> 3-Methyl-2-oxobutanoic acid. Reaction R01214 (ilvE), as in step 5 of reaction sequence 5.
Step 2: 3-Methyl-2-oxobutanoic acid <=> 2-Dehydropantoate. 5,10-Methylenetetrahydrofolate + 3-Methyl-2-oxobutanoic acid + H2O <=> Tetrahydrofolate + 2-Dehydropantoate (R01226, EC 2.1.2.11). Catalysed by 3-methyl-2-oxobutanoate hydroxymethyltransferase: panB (PCA10_48890).
Step 3: 2-Dehydropantoate <=> (R)-Pantoate. (R)-Pantoate + NADP+ <=> 2-Dehydropantoate + NADPH + H+ (R02472, EC 1.1.1.169). Catalysed by 2-dehydropantoate 2-reductase: PCA10_10920, PCA10_32930.
Step 4: New starting compound: L-Aspartate <=> beta-Alanine. L-Aspartate <=> beta-Alanine + CO2 (R00489, EC 4.1.1.11). Catalysed by aspartate 1-decarboxylase: panD (PCA10_48910).
Step 5: (R)-Pantoate + beta-Alanine <=> Pantothenate. ATP + (R)-Pantoate + beta-Alanine <=> AMP + Diphosphate + Pantothenate (R02473, EC 6.3.2.1). Catalysed by pantoate--beta-alanine ligase: panC (PCA10_27510), panC (PCA10_48900).

Reaction sequence 39
Step 1: D-Fructose 6-phosphate + D-Glyceraldehyde 3-phosphate <=> D-Erythrose 4-phosphate + D-Xylulose 5-phosphate (R01067, EC 2.2.1.1). Catalysed by transketolase: tktA (PCA10_03730).
Step 2: D-Erythrose 4-phosphate + D-Fructose 6-phosphate <=> Sedoheptulose 7-phosphate + D-Glyceraldehyde 3-phosphate. Sedoheptulose 7-phosphate + D-Glyceraldehyde 3-phosphate <=> D-Erythrose 4-phosphate + D-Fructose 6-phosphate (R08575, EC 2.2.1.2). Catalysed by transaldolase: tal (PCA10_35900).
Step 3: Sedoheptulose 7-phosphate + D-Glyceraldehyde 3-phosphate <=> D-Ribose 5-phosphate + D-Xylulose 5-phosphate (R01641, EC 2.2.1.1). Catalysed by transketolase: tktA.
Step 4: D-Xylulose 5-phosphate <=> D-Ribulose 5-phosphate. D-Ribulose 5-phosphate <=> D-Xylulose 5-phosphate (R01529, EC 5.1.3.1). Catalysed by ribulose-phosphate 3-epimerase: rpe (PCA10_05530).
Step 5: D-Ribulose 5-phosphate <=> D-Ribose 5-phosphate. D-Ribose 5-phosphate <=> D-Ribulose 5-phosphate (R01056, EC 5.3.1.6). Catalysed by ribose 5-phosphate isomerase A: rpiA (PCA10_03260).

Reaction sequence 40
Step 1: Pantothenate <=> D-4'-Phosphopantothenate. ATP + Pantothenate <=> ADP + D-4'-Phosphopantothenate (R03018, EC 2.7.1.33). Catalysed by type III pantothenate kinase: coaX (PCA10_05760).
Step 2: D-4'-Phosphopantothenate <=> (R)-4'-Phosphopantothenoyl-L-cysteine. CTP + D-4'-Phosphopantothenate + L-Cysteine <=> CMP + Diphosphate + (R)-4'-Phosphopantothenoyl-L-cysteine (R04231, EC 6.3.2.5). Catalysed by phosphopantothenoylcysteine decarboxylase / phosphopantothenate---cysteine ligase: coaBC (PCA10_55220).
Step 3: (R)-4'-Phosphopantothenoyl-L-cysteine <=> Pantetheine 4'-phosphate. (R)-4'-Phosphopantothenoyl-L-cysteine <=> Pantetheine 4'-phosphate + CO2 (R03269, EC 4.1.1.36). Catalysed by phosphopantothenoylcysteine decarboxylase / phosphopantothenate---cysteine ligase: coaBC.
Step 4: Pantetheine 4'-phosphate <=> Dephospho-CoA. ATP + Pantetheine 4'-phosphate <=> Diphosphate + Dephospho-CoA (R03035, EC 2.7.7.3). Catalysed by pantetheine-phosphate adenylyltransferase: coaD (PCA10_02570).
Step 5: Dephospho-CoA <=> CoA. ATP + Dephospho-CoA <=> ADP + CoA (R00130, EC 2.7.1.24). Catalysed by dephospho-CoA kinase: coaE (PCA10_09600).

Reaction sequence 41
Step 1: Pimeloyl-[acyl-carrier protein] <=> 8-Amino-7-oxononanoate. Pimeloyl-[acyl-carrier protein] + L-Alanine <=> 8-Amino-7-oxononanoate + Acyl-carrier protein + CO2 (R10124, EC 2.3.1.47). Catalysed by 8-amino-7-oxononanoate synthase: bioF (PCA10_04740).
Step 2: New starting compound: Pimeloyl-CoA <=> 8-Amino-7-oxononanoate. Pimeloyl-CoA + L-Alanine <=> 8-Amino-7-oxononanoate + CoA + CO2 (R03210, EC 2.3.1.47). Catalysed by 8-amino-7-oxononanoate synthase: bioF.
Step 3: 8-Amino-7-oxononanoate <=> 7,8-Diaminononanoate. S-Adenosyl-L-methionine + 8-Amino-7-oxononanoate <=> S-Adenosyl-4-methylthio-2-oxobutanoate + 7,8-Diaminononanoate (R03231, EC 2.6.1.62). Catalysed by adenosylmethionine---8-amino-7-oxononanoate aminotransferase: bioA (PCA10_03510).
Step 4: 7,8-Diaminononanoate <=> Dethiobiotin. ATP + 7,8-Diaminononanoate + CO2 <=> ADP + Orthophosphate + Dethiobiotin (R03182, EC 6.3.3.3). Catalysed by dethiobiotin synthetase: bioD (PCA10_04770).
Step 5: Dethiobiotin <=> Biotin. Dethiobiotin + Sulfur donor + 2 S-Adenosyl-L-methionine + 2 e- + 2 H+ <=> Biotin + 2 L-Methionine + 2 5'-Deoxyadenosine (R01078, EC 2.8.1.6). Catalysed by biotin synthase: bioB (PCA10_04730).

Reaction sequence 42
Step 1: 3,4-Dihydroxyphenylacetate <=> 2-Hydroxy-5-carboxymethylmuconate semialdehyde. 3,4-Dihydroxyphenylacetate + Oxygen <=> 2-Hydroxy-5-carboxymethylmuconate semialdehyde (R03303, EC 1.13.11.15). Catalysed by 3,4-dihydroxyphenylacetate 2,3-dioxygenase: hpaD (PCA10_16320).
Step 2: 2-Hydroxy-5-carboxymethylmuconate semialdehyde <=> 5-Carboxymethyl-2-hydroxymuconate. 2-Hydroxy-5-carboxymethylmuconate semialdehyde + NAD+ + H2O <=> 5-Carboxymethyl-2-hydroxymuconate + NADH + H+ (R04418, EC 1.2.1.60). Catalysed by 5-carboxymethyl-2-hydroxymuconic-semialdehyde dehydrogenase: hpaE (PCA10_16330).
Step 3: 5-Carboxymethyl-2-hydroxymuconate <=> 5-Carboxy-2-oxohept-3-enedioate (R04379, EC 5.3.3.10). Catalysed by 5-carboxymethyl-2-hydroxymuconate isomerase: hpaF (PCA10_16310), PCA10_33850.
Step 4: 5-Carboxy-2-oxohept-3-enedioate <=> 2-Hydroxyhepta-2,4-dienedioate. 5-Carboxy-2-oxohept-3-enedioate <=> 2-Hydroxyhepta-2,4-dienedioate + CO2 (R04380, EC 4.1.1.68). Catalysed by 5-oxopent-3-ene-1,2,5-tricarboxylate decarboxylase / 2-hydroxyhepta-2,4-diene-1,7-dioate isomerase: hpaG2 (PCA10_16340), hpaG1 (PCA10_16350).
Step 5: 2-Hydroxyhepta-2,4-dienedioate <=> 2-Oxohept-3-enedioate. 2-Oxohept-3-enedioate <=> 2-Hydroxyhepta-2,4-dienedioate (R04134, EC 5.3.3.-). Catalysed by 5-oxopent-3-ene-1,2,5-tricarboxylate decarboxylase / 2-hydroxyhepta-2,4-diene-1,7-dioate isomerase: hpaG2, hpaG1.

Reaction sequence 43
Step 1: L-Arginine <=> N2-Succinyl-L-arginine. Succinyl-CoA + L-Arginine <=> CoA + N2-Succinyl-L-arginine (R00832, EC 2.3.1.109). Catalysed by arginine N-succinyltransferase: aruG (PCA10_42400), aruF (PCA10_42410).
Step 2: N2-Succinyl-L-arginine <=> N2-Succinyl-L-ornithine. N2-Succinyl-L-arginine + 2 H2O <=> N2-Succinyl-L-ornithine + CO2 + 2 Ammonia (R04189, EC 3.5.3.23). Catalysed by succinylarginine dihydrolase: astB (PCA10_42380).
Step 3: N2-Succinyl-L-ornithine <=> N-Succinyl-L-glutamate 5-semialdehyde. N2-Succinyl-L-ornithine + 2-Oxoglutarate <=> N-Succinyl-L-glutamate 5-semialdehyde + L-Glutamate (R04217, EC 2.6.1.81). Catalysed by succinylornithine aminotransferase: argD (PCA10_42420).
Step 4: N-Succinyl-L-glutamate 5-semialdehyde <=> N-Succinyl-L-glutamate. N-Succinyl-L-glutamate 5-semialdehyde + NAD+ + H2O <=> N-Succinyl-L-glutamate + NADH + H+ (R05049, EC 1.2.1.71). Catalysed by succinylglutamic semialdehyde dehydrogenase: astD (PCA10_42390).
Step 5: N-Succinyl-L-glutamate <=> L-Glutamate. N-Succinyl-L-glutamate + H2O <=> L-Glutamate + Succinate (R00411, EC 3.5.1.96). Catalysed by succinylglutamate desuccinylase: astE (PCA10_42360).

Reaction sequence 44
Step 1: GTP <=> (8S)-3',8-Cyclo-7,8-dihydroguanosine 5'-triphosphate. GTP + S-Adenosyl-L-methionine + Reduced acceptor <=> (8S)-3',8-Cyclo-7,8-dihydroguanosine 5'-triphosphate + 5'-Deoxyadenosine + L-Methionine + Acceptor (R09394, EC 4.1.99.22). Catalysed by GTP 3',8-cyclase: moaA (PCA10_19150), PCA10_37810.
Step 2: (8S)-3',8-Cyclo-7,8-dihydroguanosine 5'-triphosphate <=> Precursor Z. (8S)-3',8-Cyclo-7,8-dihydroguanosine 5'-triphosphate + H2O <=> Precursor Z + Diphosphate (R11372, EC 4.6.1.17). Catalysed by cyclic pyranopterin monophosphate synthase: moaC (PCA10_11910).
Step 3: Precursor Z <=> Molybdopterin. Precursor Z + 2 Thiocarboxy-[sulfur-carrier protein] <=> Molybdopterin + 2 Sulfur-carrier protein (R09395, EC 2.8.1.12). Catalysed by molybdopterin synthase catalytic subunit: moaE (PCA10_11930).
Step 4: Molybdopterin <=> Adenylated molybdopterin. ATP + Molybdopterin <=> Diphosphate + Adenylated molybdopterin (R09726, EC 2.7.7.75). Catalysed by molybdopterin adenylyltransferase: moaB (PCA10_20920).
Step 5: Adenylated molybdopterin <=> Molybdoenzyme molybdenum cofactor. Adenylated molybdopterin + Molybdate <=> Molybdoenzyme molybdenum cofactor + AMP + H2O (R09735, EC 2.10.1.1). Catalysed by molybdopterin molybdotransferase: moeA (PCA10_20930).

Reaction sequence 45
Step 1: IMP <=> N6-(1,2-Dicarboxyethyl)-AMP. GTP + IMP + L-Aspartate <=> GDP + Orthophosphate + N6-(1,2-Dicarboxyethyl)-AMP (R01135, EC 6.3.4.4). Catalysed by adenylosuccinate synthase: purA (PCA10_51760).
Step 2: N6-(1,2-Dicarboxyethyl)-AMP <=> AMP. N6-(1,2-Dicarboxyethyl)-AMP <=> Fumarate + AMP (R01083, EC 4.3.2.2). Catalysed by adenylosuccinate lyase: purB.
Step 3: AMP <=> ADP. ATP + AMP <=> 2 ADP (R00127, EC 2.7.4.3). Catalysed by adenylate kinase: adk (PCA10_45710).
Step 4: ADP <=> ATP. ATP + NDP <=> ADP + Nucleoside triphosphate (R00331, EC 2.7.4.6). Catalysed by nucleoside-diphosphate kinase: ndk.

Reaction sequence 46
Step 1: L-Arginine <=> Agmatine. L-Arginine <=> Agmatine + CO2 (R00566, EC 4.1.1.19). Catalysed by arginine decarboxylase: PCA10_36690; arginine decarboxylase: speA (PCA10_50850).
Step 2: Agmatine <=> Putrescine. Agmatine + H2O <=> Putrescine + Urea (R01157, EC 3.5.3.11). Catalysed by agmatinase: speB (PCA10_05050), gbuA (PCA10_43410).
Step 3: New starting compound: S-Adenosyl-L-methionine <=> S-Adenosylmethioninamine. Reaction R00178 (speD), as in step 2 of reaction sequence 15.
Step 4: S-Adenosylmethioninamine + Putrescine <=> Spermidine. Reaction R01920 (PCA10_27070, speE), as in step 3 of reaction sequence 15.

Reaction sequence 47
Step 1: D-Ribulose 5-phosphate <=> D-Arabinose 5-phosphate. D-Arabinose 5-phosphate <=> D-Ribulose 5-phosphate (R01530, EC 5.3.1.13). Catalysed by arabinose-5-phosphate isomerase: kdsD (PCA10_10340).
Step 2: D-Arabinose 5-phosphate <=> 3-Deoxy-D-manno-octulosonate 8-phosphate. 3-Deoxy-D-manno-octulosonate 8-phosphate + Orthophosphate <=> Phosphoenolpyruvate + D-Arabinose 5-phosphate + H2O (R03254, EC 2.5.1.55). Catalysed by 2-dehydro-3-deoxyphosphooctonate aldolase (KDO 8-P synthase): kdsA (PCA10_45150).
Step 3: 3-Deoxy-D-manno-octulosonate 8-phosphate <=> 3-Deoxy-D-manno-octulosonate. 3-Deoxy-D-manno-octulosonate 8-phosphate + H2O <=> 3-Deoxy-D-manno-octulosonate + Orthophosphate (R03350, EC 3.1.3.45). Catalysed by 3-deoxy-D-manno-octulosonate 8-phosphate phosphatase (KDO 8-P phosphatase): kdsC (PCA10_10330).
Step 4: 3-Deoxy-D-manno-octulosonate <=> CMP-3-deoxy-D-manno-octulosonate. CTP + 3-Deoxy-D-manno-octulosonate <=> Diphosphate + CMP-3-deoxy-D-manno-octulosonate (R03351, EC 2.7.7.38). Catalysed by 3-deoxy-manno-octulosonate cytidylyltransferase (CMP-KDO synthetase): kdsB (PCA10_21480).

Reaction sequence 48
Step 1: beta-D-Glucose 6-phosphate <=> D-Glucono-1,5-lactone 6-phosphate. beta-D-Glucose 6-phosphate + NADP+ <=> D-Glucono-1,5-lactone 6-phosphate + NADPH + H+ (R02736, EC 1.1.1.363, 1.1.1.49). Catalysed by glucose-6-phosphate 1-dehydrogenase: zwf (PCA10_14620), zwf (PCA10_56010).
Step 2: D-Glucono-1,5-lactone 6-phosphate <=> 6-Phospho-D-gluconate. D-Glucono-1,5-lactone 6-phosphate + H2O <=> 6-Phospho-D-gluconate (R02035, EC 3.1.1.31). Catalysed by 6-phosphogluconolactonase: pgl (PCA10_14630).
Step 3: 6-Phospho-D-gluconate <=> 2-Dehydro-3-deoxy-6-phospho-D-gluconate. 6-Phospho-D-gluconate <=> 2-Dehydro-3-deoxy-6-phospho-D-gluconate + H2O (R02036, EC 4.2.1.12). Catalysed by phosphogluconate dehydratase: edd (PCA10_14590).
Step 4: 2-Dehydro-3-deoxy-6-phospho-D-gluconate <=> D-Glyceraldehyde 3-phosphate + Pyruvate (R05605, EC 4.1.2.14). Catalysed by 2-dehydro-3-deoxyphosphogluconate aldolase / (4S)-4-hydroxy-2-oxoglutarate aldolase: eda (PCA10_14640), eda (PCA10_19980).

Reaction sequence 49
Step 1: Sulfate <=> Adenylyl sulfate. ATP + Sulfate <=> Diphosphate + Adenylyl sulfate (R00529, EC 2.7.7.4). Catalysed by bifunctional enzyme CysN/CysC: cysNC (PCA10_10490); sulfate adenylyltransferase subunit 2: cysD (PCA10_10480).
Step 2: Adenylyl sulfate <=> 3'-Phosphoadenylyl sulfate. ATP + Adenylyl sulfate <=> ADP + 3'-Phosphoadenylyl sulfate (R00509, EC 2.7.1.25). Catalysed by adenylylsulfate kinase: cysC (PCA10_16920); bifunctional enzyme CysN/CysC: cysNC.
Step 3: 3'-Phosphoadenylyl sulfate <=> Sulfite. Thioredoxin + 3'-Phosphoadenylyl sulfate <=> Thioredoxin disulfide + Sulfite + Adenosine 3',5'-bisphosphate (R02021, EC 1.8.4.8). Catalysed by phosphoadenosine phosphosulfate reductase: cysH (PCA10_32880).
Step 4: Sulfite <=> Hydrogen sulfide. Hydrogen sulfide + 3 NADP+ + 3 H2O <=> Sulfite + 3 NADPH + 3 H+ (R00858, EC 1.8.1.2). Catalysed by sulfite reductase (NADPH) flavoprotein alpha-component: PCA10_09840, PCA10_40900; sulfite reductase (NADPH) hemoprotein beta-component: cysI (PCA10_08910), cysI (PCA10_36540).

Reaction sequence 50
Step 1: Glycine + Lipoylprotein <=> [Protein]-S8-aminomethyldihydrolipoyllysine + CO2 (R03425, EC 1.4.4.2). Catalysed by glycine cleavage system P protein (glycine dehydrogenase): gcvP (PCA10_31610), gcvP (PCA10_43450), gcvP (PCA10_54350).
Step 2: [Protein]-S8-aminomethyldihydrolipoyllysine + Tetrahydrofolate <=> Dihydrolipoylprotein + 5,10-Methylenetetrahydrofolate + Ammonia (R04125, EC 2.1.2.10). Catalysed by glycine cleavage system T protein (aminomethyltransferase): gcvT (PCA10_14380), gcvT (PCA10_14420), gcvT (PCA10_31630), gcvT (PCA10_43480), gcvT (PCA10_54370).
Step 3: Dihydrolipoylprotein <=> Lipoylprotein. Dihydrolipoylprotein + NAD+ <=> Lipoylprotein + NADH + H+ (R03815, EC 1.8.1.4). Catalysed by dihydrolipoyl dehydrogenase: lpd.
Step 4: From the substrate of step 2: Glycine + Tetrahydrofolate <=> Ammonia + 5,10-Methylenetetrahydrofolate. Glycine + Tetrahydrofolate + NAD+ <=> 5,10-Methylenetetrahydrofolate + Ammonia + CO2 + NADH + H+ (R01221, EC 1.4.1.27). Catalysed by glycine cleavage system P protein (glycine dehydrogenase): gcvP; dihydrolipoyl dehydrogenase: lpd; glycine cleavage system T protein (aminomethyltransferase): gcvT; glycine cleavage system H protein: gcvH (PCA10_31600), gcvH (PCA10_43440), gcvH (PCA10_54360).

Reaction sequence 51
Step 1: Catechol <=> cis,cis-Muconate. Catechol + Oxygen <=> cis,cis-Muconate (R00817, EC 1.13.11.1). Catalysed by catechol 1,2-dioxygenase: catA (PCA10_14870), PCA10_17920.
Step 2: cis,cis-Muconate <=> (S)-5-Oxo-2,5-dihydrofuran-2-acetate (R06989, EC 5.5.1.1). Catalysed by muconate cycloisomerase: catB (PCA10_14850).
Step 3: (S)-5-Oxo-2,5-dihydrofuran-2-acetate <=> 2-Oxo-2,3-dihydrofuran-5-acetate (R06990, EC 5.3.3.4). Catalysed by muconolactone D-isomerase: catC (PCA10_14860).
Step 4: 2-Oxo-2,3-dihydrofuran-5-acetate <=> 3-Oxoadipate. 2-Oxo-2,3-dihydrofuran-5-acetate + H2O <=> 3-Oxoadipate (R02991, EC 3.1.1.24). Catalysed by 3-oxoadipate enol-lactonase: PCA10_17250, pcaD (PCA10_26050), PCA10_27170.

Reaction sequence 52
Step 1: 3-Methyl-2-oxobutanoic acid + Acetyl-CoA <=> alpha-Isopropylmalate. alpha-Isopropylmalate + CoA <=> Acetyl-CoA + 3-Methyl-2-oxobutanoic acid + H2O (R01213, EC 2.3.3.13). Catalysed by 2-isopropylmalate synthase: leuA (PCA10_11530), leuA (PCA10_48500).
Step 2: alpha-Isopropylmalate => (2R,3S)-3-Isopropylmalate. alpha-Isopropylmalate <=> 2-Isopropylmaleate + H2O (R03968, EC 4.2.1.33). Catalysed by 3-isopropylmalate/(R)-2-methylmalate dehydratase large subunit: leuC (PCA10_20060); 3-isopropylmalate/(R)-2-methylmalate dehydratase small subunit: leuD (PCA10_20070). Then: (2R,3S)-3-Isopropylmalate <=> 2-Isopropylmaleate + H2O (R04001, EC 4.2.1.33). Catalysed by 3-isopropylmalate/(R)-2-methylmalate dehydratase large subunit: leuC; 3-isopropylmalate/(R)-2-methylmalate dehydratase small subunit: leuD.
Step 3: (2R,3S)-3-Isopropylmalate <=> 4-Methyl-2-oxopentanoate. (2R,3S)-3-Isopropylmalate + NAD+ <=> (2S)-2-Isopropyl-3-oxosuccinate + NADH + H+ (R04426, EC 1.1.1.85). Catalysed by 3-isopropylmalate dehydrogenase: leuB (PCA10_20090). Then: 4-Methyl-2-oxopentanoate + CO2 <=> (2S)-2-Isopropyl-3-oxosuccinate (R01652). Non-enzymatic.

Reaction sequence 53 (genes listed for only part of it)
Step 1: Acetyl-CoA <=> Malonyl-CoA. ATP + Acetyl-CoA + HCO3- <=> ADP + Orthophosphate + Malonyl-CoA (R00742, EC 6.4.1.2). Catalysed by acetyl-CoA carboxylase, biotin carboxylase subunit: accC (PCA10_50940); acetyl-CoA carboxylase carboxyl transferase subunit alpha: accA (PCA10_45180); acetyl-CoA carboxylase carboxyl transferase subunit beta: accD (PCA10_20150); acetyl-CoA carboxylase biotin carboxyl carrier protein: accB (PCA10_50930).
Step 2: Malonyl-CoA <=> Malonyl-[acyl-carrier protein]. Malonyl-CoA + Acyl-carrier protein <=> CoA + Malonyl-[acyl-carrier protein] (R01626, EC 2.3.1.39). Catalysed by [acyl-carrier-protein] S-malonyltransferase: fabD (PCA10_37930).
Step 3: From the substrate of step 1: Acetyl-CoA <=> Acetyl-[acyl-carrier protein]. Reaction R01624. No gene is listed for this step.
Step 4: Acetyl-[acyl-carrier protein] + Malonyl-[acyl-carrier protein] <=> Acetoacetyl-[acp]. Reaction R04355 (fabB, fabF), as in step 1 of reaction sequence 1.
* Alternative to steps 3-4: Acetyl-CoA + Malonyl-[acyl-carrier protein] <=> Acetoacetyl-[acp]. Acetyl-CoA + Malonyl-[acyl-carrier protein] <=> Acetoacetyl-[acp] + CoA + CO2 (R10707, EC 2.3.1.180). Catalysed by acetoacetyl-[acyl-carrier protein] synthase: PCA10_53930.

Reaction sequence 54
Step 1: D-Glucose 1-phosphate <=> dTDP-glucose. dTTP + D-Glucose 1-phosphate <=> Diphosphate + dTDP-glucose (R02328, EC 2.7.7.24). Catalysed by glucose-1-phosphate thymidylyltransferase: rmlA (PCA10_53830).
Step 2: dTDP-glucose <=> dTDP-4-oxo-6-deoxy-D-glucose. dTDP-glucose <=> dTDP-4-oxo-6-deoxy-D-glucose + H2O (R06513, EC 4.2.1.46). Catalysed by dTDP-glucose 4,6-dehydratase: rmlB (PCA10_53820).
Step 3: dTDP-4-oxo-6-deoxy-D-glucose <=> dTDP-4-dehydro-beta-L-rhamnose (R06514, EC 5.1.3.13). Catalysed by dTDP-4-dehydrorhamnose 3,5-epimerase: rmlC (PCA10_53840).
Step 4: dTDP-4-dehydro-beta-L-rhamnose <=> dTDP-L-rhamnose. dTDP-L-rhamnose + NADP+ <=> dTDP-4-dehydro-beta-L-rhamnose + NADPH + H+ (R02777, EC 1.1.1.133). Catalysed by dTDP-4-dehydrorhamnose reductase: PCA10_06610, rmlD (PCA10_53850).

Reaction sequence 55
Step 1: Octanoyl-[acp] <=> [Lipoyl-carrier protein E2]-N6-octanoyl-L-lysine. Octanoyl-[acp] + Lipoyl-carrier protein E2 <=> [Lipoyl-carrier protein E2]-N6-octanoyl-L-lysine + Acyl-carrier protein (R12427, EC 2.3.1.181). Catalysed by lipoyl(octanoyl) transferase: lipB (PCA10_08030).
Step 2: [Lipoyl-carrier protein E2]-N6-octanoyl-L-lysine <=> Enzyme N6-(dihydrolipoyl)lysine. [Lipoyl-carrier protein E2]-N6-octanoyl-L-lysine + [Fe-S] cluster scaffold protein carrying a [4Fe-4S]2+ cluster + 2 S-Adenosyl-L-methionine + 2 Reduced [2Fe-2S] ferredoxin + 8 H+ <=> Enzyme N6-(dihydrolipoyl)lysine + [Fe-S] cluster scaffold protein + 2 Hydrogen sulfide + 4 Fe2+ + 2 L-Methionine + 2 5'-Deoxyadenosine + 2 Oxidized [2Fe-2S] ferredoxin (R12423, EC 2.8.1.8). Catalysed by lipoyl synthase: lipA (PCA10_08040), lipA (PCA10_43490).
Step 3: From the substrate of step 1: Octanoyl-[acp] <=> [Glycine cleavage system H]-N6-octanoyl-L-lysine. Octanoyl-[acp] + Glycine cleavage system H <=> [Glycine cleavage system H]-N6-octanoyl-L-lysine + Acyl-carrier protein (R12428, EC 2.3.1.181). Catalysed by lipoyl(octanoyl) transferase: lipB.
Step 4: [Glycine cleavage system H]-N6-octanoyl-L-lysine <=> Dihydrolipoylprotein. [Glycine cleavage system H]-N6-octanoyl-L-lysine + [Fe-S] cluster scaffold protein carrying a [4Fe-4S]2+ cluster + 2 S-Adenosyl-L-methionine + 2 Reduced [2Fe-2S] ferredoxin + 8 H+ <=> Dihydrolipoylprotein + [Fe-S] cluster scaffold protein + 2 Hydrogen sulfide + 4 Fe2+ + 2 L-Methionine + 2 5'-Deoxyadenosine + 2 Oxidized [2Fe-2S] ferredoxin (R12424, EC 2.8.1.8). Catalysed by lipoyl synthase: lipA.

Reaction sequence 56
Step 1: GMP <=> Guanosine. GMP + H2O <=> Guanosine + Orthophosphate (R01227, EC 3.1.3.5, 3.1.3.-). Catalysed by 5'-nucleotidase: PCA10_32920; 5'/3'-nucleotidase: PCA10_12300, surE; GMP/IMP 5'-nucleotidase: PCA10_53960.
Step 2: Guanosine <=> Guanine. Guanosine + Orthophosphate <=> Guanine + alpha-D-Ribose 1-phosphate (R02147, EC 2.4.2.1). Catalysed by purine-nucleoside/S-methyl-5'-thioadenosine phosphorylase / adenosine deaminase: PCA10_09480; purine/pyrimidine-nucleoside phosphorylase: PCA10_21510.
Step 3: Guanine <=> Xanthine. Guanine + H2O <=> Xanthine + Ammonia (R01676, EC 3.5.4.3). Catalysed by guanine deaminase: guaD (PCA10_19290), guaD (PCA10_32210), PCA10_36140.
Step 4: Xanthine <=> Urate. Reaction R02103 (xdhA, xdhB), as in step 7 of reaction sequence 32.

Reaction sequence 57
Step 1: 1,6-Anhydro-N-acetyl-beta-muramate <=> N-Acetylmuramic acid 6-phosphate. ATP + 1,6-Anhydro-N-acetyl-beta-muramate + H2O <=> ADP + N-Acetylmuramic acid 6-phosphate (R12755, EC 2.7.1.170). Catalysed by anhydro-N-acetylmuramic acid kinase: anmK (PCA10_05720).
Step 2: N-Acetylmuramic acid 6-phosphate <=> N-Acetylmuramate. N-Acetylmuramic acid 6-phosphate + H2O <=> N-Acetylmuramate + Orthophosphate (R11785, EC 3.1.3.105). Catalysed by N-acetyl-D-muramate 6-phosphate phosphatase: PCA10_39230.
Step 3: N-Acetylmuramate <=> N-Acetylmuramic acid alpha-1-phosphate. N-Acetylmuramate + ATP <=> N-Acetylmuramic acid alpha-1-phosphate + ADP (R11024, EC 2.7.1.221). Catalysed by N-acetylmuramate 1-kinase: PCA10_05430.
Step 4: N-Acetylmuramic acid alpha-1-phosphate <=> UDP-N-acetylmuramate. N-Acetylmuramic acid alpha-1-phosphate + UTP <=> UDP-N-acetylmuramate + Diphosphate (R11025, EC 2.7.7.99). Catalysed by N-acetyl-alpha-D-muramate 1-phosphate uridylyltransferase: PCA10_05440.

Reaction sequence 58
Step 1: 3-Phospho-D-glycerate <=> 3-Phosphonooxypyruvate. 3-Phospho-D-glycerate + NAD+ <=> 3-Phosphonooxypyruvate + NADH + H+ (R01513, EC 1.1.1.95). Catalysed by D-3-phosphoglycerate dehydrogenase / 2-oxoglutarate reductase: serA (PCA10_03120).
Step 2: 3-Phosphonooxypyruvate <=> O-Phospho-L-serine. O-Phospho-L-serine + 2-Oxoglutarate <=> 3-Phosphonooxypyruvate + L-Glutamate (R04173, EC 2.6.1.52). Catalysed by phosphoserine aminotransferase: serC.
Step 3: O-Phospho-L-serine <=> L-Serine. O-Phospho-L-serine + H2O <=> L-Serine + Orthophosphate (R00582, EC 3.1.3.3). Catalysed by phosphoserine phosphatase: serB (PCA10_51980); phosphoserine / homoserine phosphotransferase: thrH.

Reaction sequence 59
Step 1: Chorismate <=> Prephenate (R01715, EC 5.4.99.5). Catalysed by chorismate mutase / prephenate dehydratase: pheA (PCA10_39170).
Step 2: Prephenate <=> Phenylpyruvate. Prephenate <=> Phenylpyruvate + H2O + CO2 (R01373, EC 4.2.1.51). Catalysed by chorismate mutase / prephenate dehydratase: pheA.
Step 3: Phenylpyruvate <=> L-Phenylalanine. L-Phenylalanine + 2-Oxoglutarate <=> Phenylpyruvate + L-Glutamate (R00694, EC 2.6.1.1, 2.6.1.57, 2.6.1.9). Catalysed by aspartate aminotransferase: tyrB; histidinol-phosphate aminotransferase: hisC; aromatic-amino-acid transaminase: tyrB.

Reaction sequence 60
Step 1: Chorismate <=> Prephenate. Reaction R01715 (pheA), as in step 1 of reaction sequence 59.
Step 2: Prephenate <=> L-Arogenate. Oxaloacetate + L-Arogenate <=> L-Aspartate + Prephenate (R01731, EC 2.6.1.57). Catalysed by aromatic-amino-acid transaminase: tyrB.
Step 3: L-Arogenate <=> L-Tyrosine. L-Arogenate + NAD+ <=> L-Tyrosine + CO2 + NADH + H+ (R00732, EC 1.3.1.43). Catalysed by cyclohexadieny/prephenate dehydrogenase / 3-phosphoshikimate 1-carboxyvinyltransferase: PCA10_39150.

Reaction sequence 61
Step 1: L-Glutamate <=> L-Glutamyl 5-phosphate. ATP + L-Glutamate <=> ADP + L-Glutamyl 5-phosphate (R00239, EC 2.7.2.11). Catalysed by glutamate 5-kinase: proB (PCA10_09250).
Step 2: L-Glutamyl 5-phosphate <=> L-Glutamate 5-semialdehyde. L-Glutamate 5-semialdehyde + Orthophosphate + NADP+ <=> L-Glutamyl 5-phosphate + NADPH + H+ (R03313, EC 1.2.1.41). Catalysed by glutamate-5-semialdehyde dehydrogenase: proA (PCA10_07930).
Step 3: L-Glutamate 5-semialdehyde <=> (S)-1-Pyrroline-5-carboxylate. L-Glutamate 5-semialdehyde <=> (S)-1-Pyrroline-5-carboxylate + H2O (R03314). Non-enzymatic.
Step 4: (S)-1-Pyrroline-5-carboxylate <=> L-Proline. L-Proline + NADP+ <=> (S)-1-Pyrroline-5-carboxylate + NADPH + H+ (R01251, EC 1.5.1.2). Catalysed by pyrroline-5-carboxylate reductase: proC (PCA10_02880).

Reaction sequence 62
Step 1: Carbazole => 2'-Aminobiphenyl-2,3-diol. Carbazole + Oxygen + NADH + H+ <=> 2'-Aminobiphenyl-2,3-diol + NAD+ (R05414, EC 1.14.12.22). Catalysed by carbazole 1,9a-dioxygenase: carAa (PCA10_p0280); carbazole 1,9a-dioxygenase ferredoxin component: carAc (PCA10_p0320); carbazole 1,9a-dioxygenase ferredoxin reductase component: carAd (PCA10_p0340). Alternatively: Carbazole + NADPH + H+ + Oxygen <=> 2'-Aminobiphenyl-2,3-diol + NADP+ (R09512, EC 1.14.12.22). Catalysed by carbazole 1,9a-dioxygenase: carAa; carbazole 1,9a-dioxygenase ferredoxin component: carAc; carbazole 1,9a-dioxygenase ferredoxin reductase component: carAd.
Step 2: 2'-Aminobiphenyl-2,3-diol <=> 2-Hydroxy-6-oxo-(2'-aminophenyl)-hexa-2,4-dienoate. 2'-Aminobiphenyl-2,3-diol + Oxygen <=> 2-Hydroxy-6-oxo-(2'-aminophenyl)-hexa-2,4-dienoate (R05415, EC 1.13.11.-). Catalysed by 2'-aminobiphenyl-2,3-diol 1,2-dioxygenase, small subunit: carBa (PCA10_p0290); 2'-aminobiphenyl-2,3-diol 1,2-dioxygenase, large subunit: carBb (PCA10_p0300).
Step 3: 2-Hydroxy-6-oxo-(2'-aminophenyl)-hexa-2,4-dienoate <=> 2-Hydroxy-2,4-pentadienoate + Anthranilate. 2-Hydroxy-6-oxo-(2'-aminophenyl)-hexa-2,4-dienoate + H2O <=> 2-Hydroxy-2,4-pentadienoate + Anthranilate (R05365, EC 3.7.1.13). Catalysed by 2-hydroxy-6-oxo-6-(2'-aminophenyl)hexa-2,4-dienoate hydrolase: carC (PCA10_p0310).

Reaction sequence 63
Step 1: Choline <=> Betaine aldehyde. Choline + Acceptor <=> Betaine aldehyde + Reduced acceptor (R01025, EC 1.1.99.1). Catalysed by choline dehydrogenase: betA (PCA10_03930), betA (PCA10_43370).
Step 2: Betaine aldehyde <=> Betaine. Betaine aldehyde + NAD+ + H2O <=> Betaine + NADH + 2 H+ (R02565, EC 1.2.1.8). Catalysed by betaine-aldehyde dehydrogenase: betB (PCA10_03940), PCA10_08540, PCA10_16950, PCA10_36240. Alternatively: Betaine aldehyde + NADP+ + H2O <=> Betaine + NADPH + 2 H+ (R02566, EC 1.2.1.8). Catalysed by betaine-aldehyde dehydrogenase: betB, PCA10_08540, PCA10_16950, PCA10_36240.

Reaction sequence 64
Step 1: Phosphatidate <=> CDP-diacylglycerol. CTP + Phosphatidate <=> Diphosphate + CDP-diacylglycerol (R01799, EC 2.7.7.41). Catalysed by phosphatidate cytidylyltransferase: cdsA (PCA10_45290).
Step 2: CDP-diacylglycerol <=> Phosphatidylserine. CDP-diacylglycerol + L-Serine <=> CMP + Phosphatidylserine (R01800, EC 2.7.8.8). Catalysed by CDP-diacylglycerol---serine O-phosphatidyltransferase: PCA10_48600.
Step 3: Phosphatidylserine <=> Phosphatidylethanolamine. Phosphatidylserine <=> Phosphatidylethanolamine + CO2 (R02055, EC 4.1.1.65). Catalysed by phosphatidylserine decarboxylase: psd (PCA10_51950).

Reaction sequence 65
Step 1: Carbamoyl phosphate + L-Ornithine <=> L-Citrulline. Carbamoyl phosphate + L-Ornithine <=> Orthophosphate + L-Citrulline (R01398, EC 2.1.3.3). Catalysed by ornithine carbamoyltransferase: argF (PCA10_43280), arcB (PCA10_53910).

The pathway described above: Metabolic pathways - Metapseudomonas resinovorans
KEGG pathway pre01100
